Pyruvate metabolism in Acinetobacter baumannii Naval 21
Subsystem of AGORA2 Acinetobacter baumannii Naval 21, a genome-scale metabolic model of Acinetobacter baumannii Naval 21, version 2.01. It holds 18 reactions and 24 genes.

1. aldehyde dehydrogenase (aminoacetaldehyde, nad[c]) (AACGLYDH), EC 1.2.1.3
   Aminoacetaldehyde + Water + Nicotinamide adenine dinucleotide <-> Glycine + 2 proton + Nicotinamide adenine dinucleotide - reduced  (cytosol)
   Genes: ACINNAV21_RS18240 or ACINNAV21_RS15755 or ACINNAV21_RS05305 or ACINNAV21_RS06505 or ACINNAV21_RS11685 or ACINNAV21_RS14330

2. acetate kinase (ACKr), EC 2.7.2.1
   Acetate + ATP <-> Acetyl phosphate + ADP  (cytosol)
   Genes: ACINNAV21_RS21870

3. phosphotransacetylase (PTAr), EC 2.3.1.8
   Acetyl-CoA + hydrogenphosphate <-> Acetyl phosphate + Coenzyme A  (cytosol)
   Genes: ACINNAV21_RS21875

4. 2-Oxogluterate synthase (AKGS), EC 1.2.4.2, 1.8.1.4, 2.3.1.61
   Carbon dioxide + Nicotinamide adenine dinucleotide - reduced + Succinyl-CoA -> 2-Oxoglutarate + Coenzyme A + Nicotinamide adenine dinucleotide  (cytosol)
   Genes: ACINNAV21_RS09605 or ACINNAV21_RS09615 or ACINNAV21_RS09610

5. alcohol dehydrogenase (glycerol) (ALCD19), EC 1.1.1.1
   D-Glyceraldehyde + proton + Nicotinamide adenine dinucleotide - reduced <-> Glycerol + Nicotinamide adenine dinucleotide  (cytosol)
   Genes: ACINNAV21_RS09535 or ACINNAV21_RS10455 or ACINNAV21_RS14345 or ACINNAV21_RS17700

6. L-Lactate dehydrogenase, irreversible (L_LACD)
   2 Ferricytochrome c + L-lactate -> 2 Ferrocytochrome C + 2 proton + Pyruvate  (cytosol)
   Genes: ACINNAV21_RS22205

7. D-Lactate Dehydrogenase (LDH_D), EC 1.1.1.28
   D-lactate + Nicotinamide adenine dinucleotide <-> proton + Nicotinamide adenine dinucleotide - reduced + Pyruvate  (cytosol)
   Genes: ACINNAV21_RS22210

8. pyruvate decarboxylase (PYRDC), EC 4.1.1.1
   proton + Pyruvate -> Acetaldehyde + Carbon dioxide  (cytosol)
   Genes: ACINNAV21_RS05295

9. acetaldehyde dehydrogenase (acetylating) (ACALD), EC 1.2.1.10
   Acetaldehyde + Coenzyme A + Nicotinamide adenine dinucleotide <-> Acetyl-CoA + proton + Nicotinamide adenine dinucleotide - reduced  (cytosol)

10. Acetyl-CoA:carbon-dioxide ligase (ADP-forming) (ACCOACL), EC 6.4.1.2
   Acetyl-CoA + Carboxybiotin-carboxyl-carrier protein -> Holocarboxylase (biotin covalent bound to Lys residue of apoC) + Malonyl-CoA  (cytosol)
   Genes: ACINNAV21_RS11950 and ACINNAV21_RS19585

11. L-Lactate dehydrogenase (ubiquinone) (L_LACD2), EC 1.1.2.3
   L-lactate + Ubiquinone-8 -> Pyruvate + Ubiquinol-8  (cytosol)
   Genes: ACINNAV21_RS22205

12. L-Lactate dehydrogenase (menaquinone) (L_LACD3), EC 1.1.2.3
   L-lactate + Menaquinone 8 -> Menaquinol 8 + Pyruvate  (cytosol)
   Genes: ACINNAV21_RS22205

13. Malic Enzyme (NADP) (ME2), EC 1.1.1.40
   L-malate + Nicotinamide adenine dinucleotide phosphate -> Carbon dioxide + Nicotinamide adenine dinucleotide phosphate - reduced + Pyruvate  (cytosol)
   Genes: ACINNAV21_RS08650

14. phosphoenolpyruvate carboxylase, reversible (PPCr), EC 4.1.1.31
   proton + Oxaloacetate + hydrogenphosphate <-> Carbon dioxide + Water + Phosphoenolpyruvate  (cytosol)
   Genes: ACINNAV21_RS10525

15. D-Lactate dehydrogenase irreversible (D_LACD), EC 1.1.2.4, 1.1.2.5
   2 Ferricytochrome c + D-lactate -> 2 Ferrocytochrome C + 2 proton + Pyruvate  (cytosol)
   Genes: ACINNAV21_RS22210

16. Hydroxyacylglutathione Hydrolase (GLYOX), EC 3.1.2.6
   Water + (R)-S-lactoylglutathionate(1-) -> Reduced glutathione + proton + D-lactate  (cytosol)
   Genes: ACINNAV21_RS07835

17. Lactoylglutathione Lyase (LGTHL), EC 4.4.1.5
   Reduced glutathione + methylglyoxal -> (R)-S-lactoylglutathionate(1-)  (cytosol)
   Genes: ACINNAV21_RS04840

18. D-lactate dehydrogenase (LDH_D2), EC 1.1.2.4
   D-lactate + Ubiquinone-8 -> Pyruvate + Ubiquinol-8  (cytosol)
   Genes: ACINNAV21_RS22210

Genes: ACINNAV21_RS18240, ACINNAV21_RS15755, ACINNAV21_RS05305, ACINNAV21_RS06505, ACINNAV21_RS11685, ACINNAV21_RS14330, ACINNAV21_RS11950, ACINNAV21_RS19585, ACINNAV21_RS21870, ACINNAV21_RS09605, ACINNAV21_RS09615, ACINNAV21_RS09610, ACINNAV21_RS09535, ACINNAV21_RS10455, ACINNAV21_RS14345, ACINNAV21_RS17700, ACINNAV21_RS22210, ACINNAV21_RS07835, ACINNAV21_RS04840, ACINNAV21_RS22205, ACINNAV21_RS08650, ACINNAV21_RS10525, ACINNAV21_RS21875, ACINNAV21_RS05295